Pathway: Monobactam biosynthesis - Lawsonia intracellularis PHE/MN1-00
KEGG pathway lip00261
Organism: Lawsonia intracellularis PHE/MN1-00 (Prokaryotes > Bacteria > Thermodesulfobacteriota > Lawsonia)
The steps and any description are KEGG's general ones. This genome's genes are matched to them by orthology.
Class: Metabolism > Biosynthesis of other secondary metabolites

[Reactions]
L-Aspartate => 4-Phospho-L-aspartate. ATP + L-Aspartate <=> ADP + 4-Phospho-L-aspartate (R00480, EC 2.7.2.4). Catalysed by aspartate kinase: lysC (LI1003).
Pyruvate + L-Aspartate 4-semialdehyde => (2S,4S)-4-Hydroxy-2,3,4,5-tetrahydrodipicolinate. L-Aspartate 4-semialdehyde + Pyruvate <=> (2S,4S)-4-Hydroxy-2,3,4,5-tetrahydrodipicolinate + H2O (R10147, EC 4.3.3.7). Catalysed by 4-hydroxy-tetrahydrodipicolinate synthase: dapA (LI0896).
(2S,4S)-4-Hydroxy-2,3,4,5-tetrahydrodipicolinate => 2,3,4,5-Tetrahydrodipicolinate. 2,3,4,5-Tetrahydrodipicolinate + NAD+ + H2O <=> (2S,4S)-4-Hydroxy-2,3,4,5-tetrahydrodipicolinate + NADH + H+ (R04198, EC 1.17.1.8). Catalysed by 4-hydroxy-tetrahydrodipicolinate reductase: dapB (LI0243).
(2S,4S)-4-Hydroxy-2,3,4,5-tetrahydrodipicolinate => 2,3,4,5-Tetrahydrodipicolinate. 2,3,4,5-Tetrahydrodipicolinate + NADP+ + H2O <=> (2S,4S)-4-Hydroxy-2,3,4,5-tetrahydrodipicolinate + NADPH + H+ (R04199, EC 1.17.1.8). Catalysed by 4-hydroxy-tetrahydrodipicolinate reductase: dapB.

[Other genes on the map]
asd (LI0951): Aspartate-semialdehyde dehydrogenase [K00133; EC 1.2.1.11]
